Organism: Brucella abortus
Category: Metabolite Pathway / Metabolic
Propagated by homology from SMP0653502

## Summary
The metabolism of 1-Acyl-sn-glycero-3-phosphoethanolamine compounds represents a tightly coordinated sequence of biosynthetic and degradative processes that connect lipid metabolism with central carbon pathways such as glycolysis. The pathway typically begins with the formation of glycerol 3-phosphate, generated through the NADPH-dependent reduction of dihydroxyacetone phosphate (DHAP) by glycerol-3-phosphate dehydrogenase, linking the lipid pathway to glycolytic intermediates. This glycerol 3-phosphate then serves as a foundational scaffold for phospholipid biosynthesis. In the first acylation step, glycerol-3-phosphate acyltransferase transfers an acyl group from a corresponding acyl-CoA (such as lauroyl-, myristoyl-, or palmitoyl-CoA) to the sn-1 position, producing a lysophosphatidic acid (LysoPA) species. A second acyl chain, typically unsaturated, is added at the sn-2 position by 1-acylglycerol-3-phosphate O-acyltransferase, forming a fully acylated phosphatidic acid (PA). This PA is then activated by CDP-diglyceride synthetase using cytidine triphosphate (CTP) to yield CDP-diacylglycerol (CDP-DG), a key intermediate in the biosynthesis of phospholipids. Through the action of phosphatidylserine synthase, L-serine is incorporated to form phosphatidylserine (PS), which is subsequently decarboxylated by phosphatidylserine decarboxylase to produce phosphatidylethanolamine (PE). This PE can then undergo N-acylation of its ethanolamine headgroup, catalyzed by phospholipase A1, which transfers an additional acyl group (often saturated) from an acyl-CoA to form 1-Acyl-sn-glycero-3-phosphoethanolamine (N-acyl-PE). At this point, the N-acyl-PE molecule may function as a membrane-associated signaling or structural lipid. However, it can also be routed back into central metabolism. Glycerophosphoryl diester phosphodiesterase hydrolyzes the compound to yield 1-acyl-sn-glycerol 3-phosphate, ethanolamine, and a proton. The liberated ethanolamine is further catabolized by ethanolamine ammonia-lyase, which converts it into acetaldehyde and ammonia. Acetaldehyde is then oxidized by acetaldehyde dehydrogenase in the presence of NAD⁺ and Coenzyme A to form acetyl-CoA, a core metabolic intermediate that feeds directly into the TCA cycle or glycolysis via the acetyl-CoA.

Pathway: 1-Acyl-sn-glycero-3-phosphoglycerol (N-C16:0) metabolism (SMP0680535)